One subsystem of 742743.3 (emmamglass/ProbioticsAndWomensHealth), a genome-scale metabolic model of Dialister succinatiphilus YIT 11850: 44 reactions and 45 genes.
The model file names no subsystems; reactions are grouped by the subsystem or pathway that their identifiers have in BiGG, VMH, KEGG or MetaCyc, so a group may be only a fragment of its pathway.
Identifiers like bsol:FSW04_14200 are KEGG genes, often of other species, which seem to stand in for this genome's matching genes.

1. Ferroxidase, Iron Ii:Oxygen Oxidoreductase, EC 1.16.3.1
   4 Fe2+ + O2 + 4 H+ <-> 4 fe3 + 2 H2O  (cytosol)
   Genes: bsol:FSW04_14200

2. ATP:cobinamide Cobeta-adenosyltransferase, EC 2.5.1.17
   Cobinamide + ATP <-> Triphosphate + Adenosyl cobinamide  (cytosol)
   Genes: dho:Dia5BBH33_09620 or dho:Dia5BBH33_06670 or dho:Dia5BBH33_09940

3. ATP:cob(I)yrinic acid-a,c-diamide Cobeta-adenosyltransferase, EC 2.5.1.17
   Cob(I)yrinate diamide + ATP <-> Adenosyl cobyrinate diamide + Triphosphate  (cytosol)
   Genes: dho:Dia5BBH33_09620 or dho:Dia5BBH33_06670 or dho:Dia5BBH33_09940

4. Atp:Cob(I)Alamin Co-Beta-Adenosyltransferase, EC 2.5.1.17
   Cbl + ATP <-> Calomide + Triphosphate  (cytosol)
   Genes: dho:Dia5BBH33_09620 or dho:Dia5BBH33_06670 or dho:Dia5BBH33_09940

5. Cobs, EC 2.7.8.26
   alpha-Ribazole + Adenosylcobinamide-GDP <-> H+ + GMP + Calomide  (cytosol)
   Genes: dho:Dia5BBH33_09500

6. adenosylcobyric acid synthase (glutamine-hydrolysing), EC 6.3.5.10
   4 H2O + 4 ATP + 4 L-Glutamine + Adenosyl cobyrinate diamide <-> Adenosylcobyric acid + 4 ADP + 4 Phosphate + 4 L-Glutamate + 4 H+  (cytosol)
   Genes: dho:Dia5BBH33_09520

7. Cobyrinate:L-Glutamine Amido-Ligase (Adp-Forming), EC 6.3.5.11
   Cobyrinate + 2 H2O + 2 ATP + 2 L-Glutamine <-> Cob(II)yrinate diamide + 2 ADP + 2 Phosphate + 2 L-Glutamate + 2 H+  (cytosol)
   Genes: dho:Dia5BBH33_09950

8. rxn06887, EC 6.3.5.9
   Hydrogenobyrinate + 2 H2O + 2 ATP + 2 L-Glutamine <-> Hydrogenobyrinate diamide + 2 ADP + 2 Phosphate + 2 L-Glutamate + 2 H+  (cytosol)
   Genes: dho:Dia5BBH33_09950

9. Hydrogenobyrinic-Acid-A,C-Diamide:Cobalt Cobalt-Ligase (Adp-Forming), EC 6.6.1.2
   H2O + ATP + Co2+ + Hydrogenobyrinate diamide <-> ADP + Phosphate + 5 H+ + Cob(II)yrinate diamide  (cytosol)
   Genes: pfac:PFJ30894_01785 or dho:Dia5BBH33_07430

10. Adenosylcobinamide-Phosphate Synthase, EC 6.3.1.10
   ATP + (R)-1-Aminopropan-2-yl phosphate + Adenosylcobyric acid <-> ADP + Phosphate + H+ + Adenosyl cobinamide phosphate  (cytosol)
   Genes: dho:Dia5BBH33_09510

11. rxn04413, EC 2.7.1.156
   Adenosyl cobinamide + GTP <-> GDP + Adenosyl cobinamide phosphate + H+  (cytosol)
   Genes: dho:Dia5BBH33_09530 or gru:GCWB2_05290

12. Adenosyl cobinamide phosphate guanyltransferase, EC 2.7.7.62
   GTP + Adenosyl cobinamide phosphate <-> Adenosylcobinamide-GDP + PPi  (cytosol)
   Genes: dho:Dia5BBH33_09530 or gru:GCWB2_05290

13. Adenosyl cobinamide kinase, EC 2.7.1.156
   Adenosyl cobinamide + ATP <-> Adenosyl cobinamide phosphate + ADP + H+  (cytosol)
   Genes: dho:Dia5BBH33_09530 or gru:GCWB2_05290

14. adenosylcobyric acid:(R)-1-aminopropan-2-ol ligase (ADP-forming), EC 6.3.1.10
   1-Aminopropan-2-ol + ATP + Adenosylcobyric acid <-> ADP + Phosphate + H+ + Adenosyl cobinamide  (cytosol)
   Genes: dho:Dia5BBH33_09510

15. adenosylcobinamide amidohydrolase, EC 3.5.1.90
   1-Aminopropan-2-ol + Adenosylcobyric acid <-> H2O + Adenosyl cobinamide  (cytosol)
   Genes: dho:Dia5BBH33_05930

16. S-Adenosyl-L-methionine:precorrin-3B C17-methyltransferase, EC 2.1.1.131
   Precorrin 3B + S-Adenosyl-L-methionine <-> Precorrin 4 + S-Adenosyl-homocysteine + 2 H+  (cytosol)
   Genes: dho:Dia5BBH33_07650

17. precorrin-3B C17-methyltransferase, EC 2.1.1.131
   Cobalt-precorrin 3 + S-Adenosyl-L-methionine <-> Cobalt-precorrin 4 + S-Adenosyl-homocysteine + H+  (cytosol)
   Genes: dho:Dia5BBH33_07650

18. Uroporphyrinogen Methyltransferase, EC 2.1.1.107
   2 S-Adenosyl-L-methionine + UroporphyrinogenIII <-> Precorrin 2 + 2 S-Adenosyl-homocysteine + H+  (cytosol)
   Genes: dho:Dia5BBH33_07120 or aoe:Clos_1328

19. S-Adenosyl-L-Methionine:Cobalt-Precorrin-5B (C1)-Methyltransferase, EC 2.1.1.195
   Cobalt-precorrin 5B + S-Adenosyl-L-methionine <-> Cobalt-precorrin 6 + S-Adenosyl-homocysteine + H+  (cytosol)
   Genes: fpr:FP2_02770 or dho:Dia5BBH33_07600 or pth:PTH_0951

20. S-adenosyl-L-methionine:precorrin-4 C11 methyltransferase, EC 2.1.1.133
   S-Adenosyl-L-methionine + Precorrin 4 <-> Precorrin 5 + S-Adenosyl-homocysteine + H+  (cytosol)
   Genes: dho:Dia5BBH33_07630

21. Precorrin-4 C11-Methyltransferase, EC 2.1.1.133
   S-Adenosyl-L-methionine + Cobalt-precorrin 4 <-> S-Adenosyl-homocysteine + Cobalt-precorrin 5  (cytosol)
   Genes: dho:Dia5BBH33_07630

22. S-Adenosyl-L-methionine:precorrin-4 C20-methyltransferase, EC 2.1.1.130
   S-Adenosyl-L-methionine + Precorrin 2 <-> Precorrin 3A + S-Adenosyl-homocysteine + H+  (cytosol)
   Genes: dho:Dia5BBH33_09960

23. S-adenosyl-L-methionine:cobalt-factor-II C20-methyltransferase, EC 2.1.1.151
   S-Adenosyl-L-methionine + Cobalt-precorrin 2 <-> Cobalt-factor III + S-Adenosyl-homocysteine + H+  (cytosol)
   Genes: dho:Dia5BBH33_09960

24. Cobalt-Precorrin5A Hydrolase, EC 3.7.1.12
   Cobalt-precorrin 5 + H2O <-> H+ + Acetaldehyde + Cobalt-precorrin 5B  (cytosol)
   Genes: dho:Dia5BBH33_07640

25. precorrin-6A reductase, EC 1.3.1.54
   NADPH + 2 H+ + Cobalt-precorrin 6 <-> Cobalt-precorrin 6B + NADP  (cytosol)
   Genes: dho:Dia5BBH33_07660

26. S-Adenosyl-L-methionine:uroporphyrin-III C-methyltransferase, EC 1.3.1.76
   NAD + Precorrin 2 <-> NADH + 2 H+ + Sirohydrochlorin  (cytosol)
   Genes: dho:Dia5BBH33_07090

27. Anaerobic Cobalt Chelatase, EC 4.99.1.3
   Co2+ + Sirohydrochlorin <-> Cobalt-precorrin 2 + 2 H+  (cytosol)
   Genes: vbc:C5Q97_14600 or kal:KALB_1452 or dho:Dia5BBH33_07730

28. Sirohydrochlorin Ferrochelatase, EC 4.99.1.4
   Sirohydrochlorin + Fe2+ <-> Siroheme + 2 H+  (cytosol)
   Genes: dho:Dia5BBH33_07090

29. RXN-10642, EC 4.1.1.37
   UroporphyrinogenI + 4 H+ -> CoproporphyrinogenI + 4 CO2  (cytosol)
   Genes: mhw:ACT01_03645 or dho:Dia5BBH33_13960 or dho:Dia5BBH33_12680

30. threonine-phosphate synthase, EC 2.7.1.-, 2.7.1.177
   L-Threonine + ATP <-> ADP + H+ + L-Threonine phosphate  (cytosol)
   Genes: dho:Dia5BBH33_09490

31. L-threonine-O-3-phosphate carboxy-lyase, EC 4.1.1.81
   L-Threonine phosphate + H+ -> (R)-1-Aminopropan-2-yl phosphate + CO2  (cytosol)
   Genes: dho:Dia5BBH33_09480

32. CobT, EC 2.4.2.21
   Dimethylbenzimidazole + Nicotinate ribonucleotide <-> H+ + Niacin + alpha-Ribazole 5'-phosphate  (cytosol)
   Genes: dho:Dia5BBH33_02860 or dho:Dia5BBH33_02850

33. alpha-ribazole 5-phosphate phosphatase, EC 3.1.3.73
   alpha-Ribazole 5'-phosphate + H2O -> alpha-Ribazole + Phosphate  (cytosol)
   Genes: dho:Dia5BBH33_09470 or thep:DYI95_010310

34. precorrin-6Y:NADP+ oxidoreductase, EC 1.3.1.54
   Precorrin 6B + NADP <-> Precorrin 6A + NADPH + H+  (cytosol)
   Genes: dho:Dia5BBH33_07660

35. (S)-4-Amino-5-oxopentanoate 4,5-aminomutase, EC 5.4.3.8
   L-Glutamate1-semialdehyde <-> 5-Aminolevulinate  (cytosol)
   Genes: dho:Dia5BBH33_07140

36. 5-Aminolevulinate hydro-lyase(adding 5-aminolevulinate and, EC 4.2.1.24
   2 5-Aminolevulinate -> Porphobilinogen + 2 H2O + H+  (cytosol)
   Genes: dho:Dia5BBH33_07130

37. (4-[2-carboxyethyl]-3-[carboxymethyl]pyrrol-2-yl)methyltransferase (hydrolysing), EC 2.5.1.61, 4.3.1.8
   H2O + 4 Porphobilinogen -> 4 NH3 + Hydroxymethylbilane  (cytosol)
   Genes: dho:Dia5BBH33_07110

38. Hydroxymethylbilane hydro-lyase(cyclizing), EC 4.2.1.75
   Hydroxymethylbilane <-> UroporphyrinogenIII + H2O  (cytosol)
   Genes: dho:Dia5BBH33_07120 or aoe:Clos_1328

39. Uroporphyrinogen Iii Decarboxylase, EC 4.1.1.37
   4 H+ + UroporphyrinogenIII -> CoproporphyrinogenIII + 4 CO2  (cytosol)
   Genes: mhw:ACT01_03645 or dho:Dia5BBH33_13960 or dho:Dia5BBH33_12680

40. Coproporphyrinogen-Iii:S-Adenosyl-L-Methionine Oxidoreductase(Decarboxylating), EC 1.3.98.3, 1.3.99.22
   2 S-Adenosyl-L-methionine + CoproporphyrinogenIII <-> ProtoporphyrinogenIX + 2 5'-Deoxyadenosine + 2 CO2 + 2 L-Methionine  (cytosol)
   Genes: dpn:BCB69_01300 or sri:SELR_09500

41. Protoporphyrinogen-IX:oxygen oxidoreductase, EC 1.3.3.4
   3 O2 + 2 ProtoporphyrinogenIX <-> 6 H2O + 2 Protoporphyrin  (cytosol)

42. Magnesium-protoporphyrin IX chelatase, EC 6.6.1.1
   Mg + Protoporphyrin + H2O + ATP <-> Mg-protoporphyrin IX + ADP + Phosphate + 3 H+  (cytosol)
   Genes: mka:MK0192 or dho:Dia5BBH33_07440 or dho:Dia5BBH33_07450

43. precorrin-8X methylmutase, EC 5.4.1.2, 5.4.99.60
   Cobalt-precorrin 8 <-> H+ + Cobyrinate  (cytosol)
   Genes: dho:Dia5BBH33_07670

44. Precorrin 8X 11,12-methylmutase, EC 5.4.1.2, 5.4.99.61
   Precorrin 8 + 3 H+ <-> Hydrogenobyrinate  (cytosol)
   Genes: dho:Dia5BBH33_07670

Genes: dho:Dia5BBH33_09530, gru:GCWB2_05290, bsol:FSW04_14200, dho:Dia5BBH33_09620, dho:Dia5BBH33_06670, dho:Dia5BBH33_09940, dho:Dia5BBH33_07130, dho:Dia5BBH33_07650, dho:Dia5BBH33_07120, aoe:Clos_1328, fpr:FP2_02770, dho:Dia5BBH33_07600, pth:PTH_0951, dho:Dia5BBH33_07110, mka:MK0192, dho:Dia5BBH33_07440, dho:Dia5BBH33_07450, mhw:ACT01_03645, dho:Dia5BBH33_13960, dho:Dia5BBH33_12680, dho:Dia5BBH33_09470, thep:DYI95_010310, vbc:C5Q97_14600, kal:KALB_1452, dho:Dia5BBH33_07730, dho:Dia5BBH33_09480, dpn:BCB69_01300, sri:SELR_09500, dho:Dia5BBH33_09490, dho:Dia5BBH33_09520, dho:Dia5BBH33_09510, dho:Dia5BBH33_09500, dho:Dia5BBH33_07640, dho:Dia5BBH33_09950, dho:Dia5BBH33_07630, dho:Dia5BBH33_02860, dho:Dia5BBH33_02850, dho:Dia5BBH33_07660, dho:Dia5BBH33_07090, dho:Dia5BBH33_07140, pfac:PFJ30894_01785, dho:Dia5BBH33_07430, dho:Dia5BBH33_07670, dho:Dia5BBH33_09960, dho:Dia5BBH33_05930

Subsystem: Porphyrin and chlorophyll metabolism